factor 430 biosynthesis in Pseudoflavonifractor capillosus ATCC 29799
Subsystem of Generated by homology with MetaCyc database (JunGeng/Microbiota-D3), a genome-scale metabolic model of Pseudoflavonifractor capillosus ATCC 29799. It holds 3 reactions and 1 gene.

1. uroporphyrinogen-III C-methyltransferase;uroporphyrin-III (C2)-methyltransferase;S-adenosyl-L-methionine:uroporphyrinogen-III C-methyltransferase;uroporphyrinogen-III (C2)-methyltransferase
   S-Adenosyl-L-methionine + uroporphyrinogen-III -> S-adenosyl-L-homocysteine + precorrin-1 + H+  (system)
   Genes: WP_006571657.1

2. uroporphyrinogen-III (C7)-methyltransferase;uroporphyrin-III (C7)-methyltransferase;precorrin-1 C-methyltransferase;S-adenosyl-L-methionine:precorrin-1 C-methyltransferase
   precorrin-1 + S-Adenosyl-L-methionine -> S-adenosyl-L-homocysteine + precorrin-2  (system)
   Genes: WP_006571657.1

3. precorrin-2 dehydrogenase, EC 1.3.1.76
   precorrin-2 + NAD+ -> NADH + 2 H+ + sirohydrochlorin  (system)
   Genes: WP_006571657.1